Organism: Mus musculus
Category: Metabolic

Description:
A triglyceride (TG, triacylglycerol, TAG, or triacylglyceride) is an ester derived from glycerol and three fatty acids. Triglycerides are the main constituents of body fat in humans and other animals, as well as vegetable fat. They are also present in the blood to enable the bidirectional transference of adipose fat and blood glucose from the liver, and are a major component of human skin oils (Wikipedia). De novo biosynthesis of triglycerides is also known as the phosphatidic acid pathway, and it is mainly associated with the liver and adipose tissue. All membrane-localized enzymes are coloured dark green in the image. First, dihydroxyacetone phosphate (or glycerone phosphate) from glycolysis is used by the cytosolic enzyme glycerol-3-phosphate dehydrogenase [NAD(+)] to synthesize sn-glycerol 3-phosphate. Second, the mitochondrial outer membrane enzyme glycerol-3-phosphate acyltransferase esterifies an acyl-group to the sn-1 position of sn-glycerol 3-phosphate to form 1-acyl-sn-glycerol 3-phosphate (lysophosphatidic acid or LPA). The next three steps are localized to the endoplasmic reticulum membrane. The enzyme 1-acyl-sn-glycerol-3-phosphate acyltransferase converts LPA into phosphatidic acid (1,2-diacyl-sn-glycerol 3-phosphate) by esterifying an acyl-group to the sn-2 position of the glycerol backbone. Next, magnesium-dependent phosphatidate phosphatase catalyzes the conversion of phosphatidic acid into diacylglycerol. Last, the enzyme diacylglycerol O-acyltransferase synthesizes triacylglycerol from diacylglycerol and a fatty acyl-CoA.

Reactions and transport:
1. NADH + Dihydroxyacetone phosphate + Hydrogen Ion => NAD + Glycerol 3-phosphate; enzyme: Glycerol-3-phosphate dehydrogenase [NAD(+)], cytoplasmic (Gpd1)
2. Pentadecanoyl-CoA + Glycerol 3-phosphate => Coenzyme A + LPA(15:0/0:0); enzyme: Glycerol-3-phosphate acyltransferase 1, mitochondrial (Gpam)
3. Transport: LPA(15:0/0:0) [Mitochondrial Outer Membrane] => LPA(15:0/0:0) [Endoplasmic Reticulum Membrane]
4. LPA(15:0/0:0) + Erucoyl-CoA => Coenzyme A + PA(15:0/22:1(13Z)); enzyme: 1-acyl-sn-glycerol-3-phosphate acyltransferase beta (Agpat2)
5. PA(15:0/22:1(13Z)) + Water => DG(15:0/22:1(13Z)/0:0) + Phosphate; enzyme: Phosphatidate phosphatase LPIN1 (Lpin1)
6. Clupanodonoyl-CoA + DG(15:0/22:1(13Z)/0:0) => Coenzyme A + TG(15:0/22:1(13Z)/22:5(7Z,10Z,13Z,16Z,19Z)); enzyme: Diacylglycerol O-acyltransferase 1 (Dgat1)

Linked pathways:
Glycolysis via Dihydroxyacetone phosphate

Proteins:
Diacylglycerol O-acyltransferase 1 (Dgat1, Q9Z2A7); Glycerol-3-phosphate acyltransferase 1, mitochondrial (Gpam, Q61586); Phosphatidate phosphatase LPIN1 (Lpin1, Q91ZP3); 1-acyl-sn-glycerol-3-phosphate acyltransferase beta (Agpat2, Q8K3K7); Glycerol-3-phosphate dehydrogenase [NAD(+)], cytoplasmic (Gpd1, P13707)

Metabolites:
Clupanodonoyl-CoA; Coenzyme A; DG(15:0/22:1(13Z)/0:0); Dihydroxyacetone phosphate; Erucoyl-CoA; Glycerol 3-phosphate; Hydrogen Ion; LPA(15:0/0:0); NAD; NADH; PA(15:0/22:1(13Z)); Pentadecanoyl-CoA; Phosphate; TG(15:0/22:1(13Z)/22:5(7Z,10Z,13Z,16Z,19Z)); Water

Pathway: De Novo Triacylglycerol Biosynthesis TG(15:0/22:1(13Z)/22:5(7Z,10Z,13Z,16Z,19Z)) (SMP0065090, PW066100)